Ascorbate and aldarate metabolism in Synechococcus sp. (strain WH8102)
Subsystem of Path2Models BMID000000142026, a genome-scale metabolic model of Synechococcus sp. (strain WH8102). It holds 3 reactions and 2 genes.
The model assigns no subsystems; reactions are grouped by the KEGG pathway of their KEGG reaction, so a group may be only a fragment of its pathway. Arrows are two-way because the pipeline did not curate directions.

- H2O + NADP(+) + 2,5-dioxopentanoate <-> 2 H(+) + 2-oxoglutarate + NADPH in the intracellular. 2,5-dioxopentanoate:NADP+ 5-oxidoreductase (EC 1.2.1.-, 1.2.1.26, 1.2.1.3), encoded by SYNW1956.
- H2O + UDP-D-glucose(2-) + 2 NAD(+) <-> 3 H(+) + 2 NADH(2-) + UDP-alpha-D-glucuronate(3-) in the intracellular. UDP-glucose:NAD+ 6-oxidoreductase (EC 1.1.1.22), encoded by SYNW0199.
- 3 H(+) + NADH(2-) + D-glucarate <-> D-glucurono-6,3-lactone + 2 H2O + NAD(+) in the intracellular. D-Glucuronolactone:NAD+ oxidoreductase (EC 1.2.1.3), encoded by SYNW1956.